Organism: Bos taurus
Category: Metabolite Pathway / Metabolic
Propagated by homology from SMP0037362

Reactions and transport
1. NADH + Dihydroxyacetone phosphate + Hydrogen Ion => NAD + Glycerol 3-phosphate; catalysed by Glycerol-3-phosphate dehydrogenase [NAD(+)], cytoplasmic (GPD1)
2. Octanoyl-CoA + Glycerol 3-phosphate => Coenzyme A + LPA(8:0/0:0); catalysed by Dihydroxyacetone phosphate acyltransferase (GNPAT)
3. Transport: LPA(8:0/0:0) [Mitochondrial Outer Membrane] => LPA(8:0/0:0) [Endoplasmic Reticulum Membrane]
4. LPA(8:0/0:0) + Octanoyl-CoA => Coenzyme A + PA(8:0/8:0); catalysed by 1-acyl-sn-glycerol-3-phosphate acyltransferase alpha (AGPAT1)
5. PA(8:0/8:0) + Water => DG(8:0/8:0/0:0) + Phosphate; catalysed by Lipin 1 (LPIN1)
6. DG(8:0/8:0/0:0) + Isotetradecanoyl-CoA => Coenzyme A + TG(8:0/8:0/i-14:0); catalysed by Diacylglycerol O-acyltransferase 1 (DGAT1)

Linked pathways
Glycolysis via Dihydroxyacetone phosphate

Proteins
Glycerol-3-phosphate dehydrogenase [NAD(+)], cytoplasmic (GPD1, Q5EA88); Dihydroxyacetone phosphate acyltransferase (GNPAT, A4IF87); Lipin 1 (LPIN1, E1BPE8); Diacylglycerol O-acyltransferase 1 (DGAT1, Q8MK44); 1-acyl-sn-glycerol-3-phosphate acyltransferase alpha (AGPAT1, Q95JH2)

Metabolites
Coenzyme A; DG(8:0/8:0/0:0); Dihydroxyacetone phosphate; Glycerol 3-phosphate; Hydrogen Ion; Isotetradecanoyl-CoA; LPA(8:0/0:0); NAD; NADH; Octanoyl-CoA; PA(8:0/8:0); Phosphate; TG(8:0/8:0/i-14:0); Water

Description
A triglyceride (TG, triacylglycerol, TAG, or triacylglyceride) is an ester derived from glycerol and three fatty acids. Triglycerides are the main constituents of body fat in humans and other animals, as well as vegetable fat. They are also present in the blood to enable the bidirectional transference of adipose fat and blood glucose from the liver, and are a major component of human skin oils (Wikipedia). De novo biosynthesis of triglycerides is also known as the phosphatidic acid pathway, and it is mainly associated with the liver and adipose tissue. All membrane-localized enzymes are coloured dark green in the image. First, dihydroxyacetone phosphate (or glycerone phosphate) from glycolysis is used by the cytosolic enzyme glycerol-3-phosphate dehydrogenase [NAD(+)] to synthesize sn-glycerol 3-phosphate. Second, the mitochondrial outer membrane enzyme glycerol-3-phosphate acyltransferase esterifies an acyl-group to the sn-1 position of sn-glycerol 3-phosphate to form 1-acyl-sn-glycerol 3-phosphate (lysophosphatidic acid or LPA). The next three steps are localized to the endoplasmic reticulum membrane. The enzyme 1-acyl-sn-glycerol-3-phosphate acyltransferase converts LPA into phosphatidic acid (1,2-diacyl-sn-glycerol 3-phosphate) by esterifying an acyl-group to the sn-2 position of the glycerol backbone. Next, magnesium-dependent phosphatidate phosphatase catalyzes the conversion of phosphatidic acid into diacylglycerol. Last, the enzyme diacylglycerol O-acyltransferase synthesizes triacylglycerol from diacylglycerol and a fatty acyl-CoA.

References
PMID 8944226, PMID 16305752, PMID 11860120, PMID 19393038, PMID 11827942, PMID 12077321

Pathway: De Novo Triacylglycerol Biosynthesis TG(8:0/8:0/i-14:0) (SMP0110204, PW111247)